One subsystem of 38323.36 (emmamglass/PATHGENN), a genome-scale metabolic model of Bartonella henselae: 8 reactions and 10 genes.
The model file names no subsystems; reactions are grouped by the subsystem or pathway that their identifiers have in BiGG, VMH, KEGG or MetaCyc, so a group may be only a fragment of its pathway.
Identifiers like bhe:BH01010 are KEGG genes, often of other species, which seem to stand in for this genome's matching genes.

1. Malate Dehydrogenase (Oxaloacetate Decarboxylating) (Nadp+), EC 1.1.1.40
   NADP + L-Malate <-> NADPH + CO2 + Pyruvate  (cytosol)
   Genes: bhe:BH01010 or bhe:BH07470

2. L-Lactate Dehydrogenase (Ferricytochrome), EC 1.1.2.3
   L-Lactate + 2 Cytochrome c3+ <-> Pyruvate + 2 H+ + 2 Cytochrome c2+  (cytosol)
   Genes: bhe:BH02710

3. (R)-Lactate:ferricytochrome-c 2-oxidoreductase, EC 1.1.2.4
   2 Cytochrome c3+ + D-Lactate <-> Pyruvate + 2 H+ + 2 Cytochrome c2+  (cytosol)
   Genes: rle:RL0959

4. Ppdk, EC 2.7.9.1
   ATP + Phosphate + Pyruvate -> PPi + AMP + Phosphoenolpyruvate + 2 H+  (cytosol)
   Genes: bhe:BH04570

5. NTP:pyruvate O2-phosphotransferase, EC 2.7.1.40
   NTP + Pyruvate <-> NDP + Phosphoenolpyruvate + H+  (cytosol)
   Genes: bhe:BH15120

6. Glyoxalase Ii, EC 3.1.2.6
   (R)-S-Lactoylglutathione + H2O <-> GSH + D-Lactate + H+  (cytosol)
   Genes: bhe:BH16640 or haxi:HAALTHF_35130n or bhe:BH11740

7. ATP:acetate adenylyltransferase, EC 6.2.1.1
   ATP + Acetate -> Acetyl adenylate + PPi  (cytosol)
   Genes: bhe:BH15410

8. Acetyl Adenylate:Coa Acetyltransferase, EC 6.2.1.1
   CoA + Acetyl adenylate <-> AMP + Acetyl-CoA + H+  (cytosol)
   Genes: bhe:BH15410

Subsystem: Pyruvate metabolism